EMBL GEMs Nocardia soli Y48: Fatty Acid Metabolism
Organism: Nocardia soli Y48
19 reactions and 11 genes.
The model file names no subsystems; reactions are grouped by the subsystem or pathway that their identifiers have in BiGG, VMH, KEGG or MetaCyc, so a group may be only a fragment of its pathway.

1. Palmitoyl CoA desaturase  n C160CoA   n C161CoA (DESAT16), EC 1.14.19.1
   H+ + NADPH + O2 + Palmitoyl-CoA (n-C16:0CoA) -> 2 H2O + Hexadecenoyl-CoA (n-C16:1CoA) + NADP+  (cytosol)
   Genes: WP_071929753.1

2. Stearoyl CoA desaturase  n C180CoA   n C181CoA (DESAT18), EC 1.14.19.1
   H+ + NADPH + O2 + Stearoyl-CoA (n-C18:0CoA) -> 2 H2O + NADP+ + Octadecenoyl-CoA (n-C18:1CoA)  (cytosol)
   Genes: WP_071926229.1

3. PLCD
   H2O + Phosphatidyl 1D myo inositol -> 1,2-Diacyl-sn-glycerol (dihexadecanoyl, n-C16:0) + H+ + 1D-myo-Inositol 1-phosphate  (cytosol)

4. PLIPA1E160, EC 3.1.1.32
   H2O + Phosphatidylethanolamine (dihexadecanoyl, n-C16:0) -> 2-Acyl-sn-glycero-3-phosphoethanolamine (n-C16:0) + H+ + Hexadecanoate (n-C16:0)  (cytosol)

5. Fatty acid oxidation (n-C16:0) (FAO2)
   ATP + 8 CoA + 7 FAD + 7 H2O + Hexadecanoate (n-C16:0) + 7 NAD+ -> 8 Acetyl-CoA + AMP + 7 FADH2 + 7 H+ + 7 NADH + Diphosphate  (cytosol)
   Genes: WP_071925842.1 and WP_071925843.1 and WP_071929863.1 and WP_071932017.1

6. Fatty acid synthase  n C80   lumped reaction (FAS80_L), EC 2.3.1.85
   Acetyl-CoA + 8 H+ + 3 Malonyl-CoA + 6 NADPH -> 3 CO2 + 4 CoA + 2 H2O + 6 NADP+ + Octanoate (n-C8:0)  (cytosol)
   Genes: WP_071926793.1 and WP_071927207.1 and WP_071927970.1 and WP_071928838.1

7. Fatty acid synthase  n C100 (FAS100), EC 2.3.1.85
   3 H+ + Malonyl-CoA + 2 NADPH + Octanoate (n-C8:0) -> CO2 + CoA + Decanoate (n-C10:0) + H2O + 2 NADP+  (cytosol)
   Genes: WP_071926793.1 and WP_071927207.1 and WP_071927970.1 and WP_071928838.1

8. Fatty acid synthase  n C120 (FAS120), EC 2.3.1.85
   Decanoate (n-C10:0) + 3 H+ + Malonyl-CoA + 2 NADPH -> CO2 + CoA + Dodecanoate (n-C12:0) + H2O + 2 NADP+  (cytosol)
   Genes: WP_071926793.1 and WP_071927207.1 and WP_071927970.1 and WP_071928838.1

9. Fatty acid synthase  n C140 (FAS140), EC 2.3.1.85
   Dodecanoate (n-C12:0) + 3 H+ + Malonyl-CoA + 2 NADPH -> CO2 + CoA + H2O + 2 NADP+ + Tetradecanoate (n-C14:0)  (cytosol)
   Genes: WP_071930672.1 or (WP_071926793.1 and WP_071927207.1 and WP_071927970.1 and WP_071928838.1)

10. Fatty acid oxidation (tetradecanoate) (FAO1)
   ATP + 7 CoA + 6 FAD + 6 H2O + 6 NAD+ + Tetradecanoate (n-C14:0) -> 7 Acetyl-CoA + AMP + 6 FADH2 + 6 H+ + 6 NADH + Diphosphate  (cytosol)
   Genes: WP_071925842.1 and WP_071925843.1 and WP_071929863.1 and WP_071932017.1

11. Fatty acid synthase  n C160 (FAS160), EC 2.3.1.85
   3 H+ + Malonyl-CoA + 2 NADPH + Tetradecanoate (n-C14:0) -> CO2 + CoA + H2O + Hexadecanoate (n-C16:0) + 2 NADP+  (cytosol)
   Genes: WP_071926793.1 and WP_071927207.1 and WP_071927970.1 and WP_071928838.1

12. Fatty acid synthase  n C180 (FAS180), EC 2.3.1.85
   3 H+ + Hexadecanoate (n-C16:0) + Malonyl-CoA + 2 NADPH -> CO2 + CoA + H2O + 2 NADP+ + Octadecanoate (n-C18:0)  (cytosol)
   Genes: WP_071926793.1 and WP_071927207.1 and WP_071927970.1 and WP_071928838.1

13. Fatty acid oxidation (octadecanoate) (FAO3)
   ATP + 9 CoA + 8 FAD + 8 H2O + 8 NAD+ + Octadecanoate (n-C18:0) -> 9 Acetyl-CoA + AMP + 8 FADH2 + 8 H+ + 8 NADH + Diphosphate  (cytosol)
   Genes: WP_071925842.1 and WP_071925843.1 and WP_071929863.1 and WP_071932017.1

14. FAS200
   3 H+ + Malonyl-CoA + 2 NADPH + Octadecanoate (n-C18:0) -> CO2 + CoA + H2O + 2 NADP+ + Arachidic acid  (cytosol)
   Genes: WP_071926793.1 and WP_071927207.1 and WP_071927970.1 and WP_071928838.1

15. Fatty acid synthase  n C181 (FAS181)
   4 H+ + Hexadecanoate (n-C16:0) + Malonyl-CoA + 3 NADPH + O2 -> CO2 + CoA + 3 H2O + 3 NADP+ + Octadecenoate (n-C18:1)  (cytosol)
   Genes: WP_071926793.1 and WP_071927207.1 and WP_071927970.1 and WP_071928838.1

16. FAO10
   ATP + 9 CoA + 7 FAD + 8 H2O + 8 NAD+ + Octadecenoate (n-C18:1) -> 9 Acetyl-CoA + AMP + 7 FADH2 + 8 H+ + 8 NADH + Diphosphate  (cytosol)
   Genes: WP_071925842.1 and WP_071925843.1 and WP_071929863.1 and WP_071932017.1

17. Fatty acid synthase  n C161 (FAS161)
   4 H+ + Malonyl-CoA + 3 NADPH + O2 + Tetradecanoate (n-C14:0) -> CO2 + CoA + 3 H2O + Hexadecenoate (n-C16:1) + 3 NADP+  (cytosol)
   Genes: WP_071926793.1 and WP_071927207.1 and WP_071927970.1 and WP_071928838.1

18. FAO11
   ATP + 8 CoA + 6 FAD + 7 H2O + Hexadecenoate (n-C16:1) + 7 NAD+ -> 8 Acetyl-CoA + AMP + 6 FADH2 + 7 H+ + 7 NADH + Diphosphate  (cytosol)
   Genes: WP_071925842.1 and WP_071925843.1 and WP_071929863.1 and WP_071932017.1

19. PLIPA1E180, EC 3.1.1.32
   H2O + Phosphatidylethanolamine (dioctadecanoyl, n-C18:0) -> 2-Acyl-sn-glycero-3-phosphoethanolamine (n-C18:0) + H+ + Octadecanoate (n-C18:0)  (cytosol)

Genes: WP_071929753.1, WP_071926229.1, WP_071925842.1, WP_071925843.1, WP_071929863.1, WP_071932017.1, WP_071926793.1, WP_071927207.1, WP_071927970.1, WP_071928838.1, WP_071930672.1